One subsystem of bin_126 (David-Lee86/min-com-choc), a genome-scale metabolic model of an organism or community that the file does not name: 4 reactions and 1 gene.

- dGTP + 2 hydroxyl radical => 8-oxo-dGTP + H2O in the cytosol. RXN-11410, no gene assigned.
- 8-oxo-dGTP + H2O => H+ + 8-oxo-dGMP + diphosphate in the cytosol. 8-oxo-dGTP diphosphohydrolase, encoded by bin_126_contig1_251549_252262_-.
- GTP + 2 hydroxyl radical => 8-oxo-GTP + H2O in the cytosol. RXN-11409, no gene assigned.
- 8-oxo-GTP + H2O => H+ + 8-oxo-GMP + diphosphate in the cytosol. RXN-11397, no gene assigned.

Subsystem: 8-oxo-(d)GTP detoxification I